Methane metabolism in Thermoanaerobacter kivui
Subsystem of KBase model GCF_000763575.1, a genome-scale metabolic model of Thermoanaerobacter kivui. It holds 3 reactions and 3 genes.
The model file names no subsystems; reactions are grouped by the subsystem or pathway that their identifiers have in BiGG, VMH, KEGG or MetaCyc, so a group may be only a fragment of its pathway.

1. ATP:D-fructose-6-phosphate 1-phosphotransferase (rxn00545_c0), EC 2.7.1.11
   ATP + D-fructose-6-phosphate <=> ADP + H+ + D-fructose-1,6-bisphosphate  (cytosol)
   Genes: TKV_RS08225

2. D-Fructose-1,6-bisphosphate 1-phosphohydrolase (rxn00549_c0), EC 3.1.3.11
   H2O + D-fructose-1,6-bisphosphate => Phosphate + D-fructose-6-phosphate  (cytosol)
   Genes: TKV_RS01175

3. D-fructose-1,6-bisphosphate D-glyceraldehyde-3-phosphate-lyase (glycerone-phosphate-forming) (rxn00786_c0), EC 4.1.2.13
   D-fructose-1,6-bisphosphate <=> Glycerone-phosphate + Glyceraldehyde3-phosphate  (cytosol)
   Genes: TKV_RS00710